L-tyrosine biosynthesis II in an organism or community that the file does not name
Subsystem of AC (cumbof/muODE), a genome-scale metabolic model of an organism or community that the file does not name. It holds 3 reactions and 4 genes.

- Chorismate → Prephenate in the cytosol. Chorismate pyruvatemutase (EC 5.4.99.5), no gene assigned.
- Oxaloacetate + Pretyrosine ⇌ L-Aspartate + Prephenate in the cytosol. L-arogenate:2-oxoglutarate aminotransferase (EC 2.6.1.1, 2.6.1.57, 2.6.1.27), encoded by CP102254_1_1375 or CP102254_1_2541 or CP102254_1_405 or CP102254_1_563.
- 2-Oxoglutarate + Pretyrosine ⇌ L-Glutamate + Prephenate in the cytosol. L-arogenate:2-oxoglutarate aminotransferase (EC 2.6.1.79), encoded by CP102254_1_405 or CP102254_1_563.